De Novo Triacylglycerol Biosynthesis TG(20:0/22:6(4Z,7Z,10Z,13Z,16Z,19Z)/20:1(11Z)) (SMP0019462, PW020337)

Organism: Homo sapiens
Category: Metabolite Pathway / Metabolic

Description:
A triglyceride (TG, triacylglycerol, TAG, or triacylglyceride) is an ester derived from glycerol and three fatty acids. Triglycerides are the main constituents of body fat in humans and other animals, as well as vegetable fat. They are also present in the blood to enable the bidirectional transference of adipose fat and blood glucose from the liver, and are a major component of human skin oils. (Wikipedia) De novo biosynthesis of triglycerides is also known as the phosphatidic acid pathway, and it is mainly associated with the liver and adipose tissue. All membrane-localized enzymes are coloured dark green in the image. First, dihydroxyacetone phosphate (or glycerone phosphate) from glycolysis is used by the cytosolic enzyme glycerol-3-phosphate dehydrogenase [NAD(+)] to synthesize sn-glycerol 3-phosphate. Second, the mitochondrial outer membrane enzyme glycerol-3-phosphate acyltransferase esterifies an acyl-group to the sn-1 position of sn-glycerol 3-phosphate to form 1-acyl-sn-glycerol 3-phosphate (lysophosphatidic acid or LPA). The next three steps are localized to the endoplasmic reticulum membrane. The enzyme 1-acyl-sn-glycerol-3-phosphate acyltransferase converts LPA into phosphatidic acid (1,2-diacyl-sn-glycerol 3-phosphate) by esterifying an acyl-group to the sn-2 position of the glycerol backbone. Next, magnesium-dependent phosphatidate phosphatase catalyzes the conversion of phosphatidic acid into diacylglycerol. Last, the enzyme diacylglycerol O-acyltransferase synthesizes triacylglycerol from diacylglycerol and a fatty acyl-CoA.

Proteins:
Glycerol-3-phosphate acyltransferase 1, mitochondrial (GPAM, Q9HCL2); Glycerol-3-phosphate dehydrogenase [NAD(+)], cytoplasmic (GPD1, P21695); 1-acyl-sn-glycerol-3-phosphate acyltransferase alpha (AGPAT1, Q99943); Diacylglycerol O-acyltransferase 1 (DGAT1, O75907); Phosphatidate phosphatase LPIN1 (LPIN1, Q14693)

Metabolites:
Coenzyme A; DG(20:0/22:6(4Z,7Z,10Z,13Z,16Z,19Z)/0:0); Dihydroxyacetone phosphate; Docosahexaenoyl-CoA; Eicosanoyl-CoA; Glycerol 3-phosphate; Gondoyl-CoA; Hydrogen Ion; LPA(20:0/0:0); NAD; NADH; PA(20:0/22:6(4Z,7Z,10Z,13Z,16Z,19Z)); Phosphate; TG(20:0/22:6(4Z,7Z,10Z,13Z,16Z,19Z)/20:1(11Z)); Water

Steps:
1. NADH + Dihydroxyacetone phosphate + Hydrogen Ion => NAD + Glycerol 3-phosphate; catalysed by Glycerol-3-phosphate dehydrogenase [NAD(+)], cytoplasmic (GPD1)
2. Eicosanoyl-CoA + Glycerol 3-phosphate => Coenzyme A + LPA(20:0/0:0); catalysed by Glycerol-3-phosphate acyltransferase 1, mitochondrial (GPAM)
3. Docosahexaenoyl-CoA + LPA(20:0/0:0) => Coenzyme A + PA(20:0/22:6(4Z,7Z,10Z,13Z,16Z,19Z)); catalysed by 1-acyl-sn-glycerol-3-phosphate acyltransferase alpha (AGPAT1)
4. Water + PA(20:0/22:6(4Z,7Z,10Z,13Z,16Z,19Z)) => DG(20:0/22:6(4Z,7Z,10Z,13Z,16Z,19Z)/0:0) + Phosphate; catalysed by Phosphatidate phosphatase LPIN1 (LPIN1)
5. DG(20:0/22:6(4Z,7Z,10Z,13Z,16Z,19Z)/0:0) + Gondoyl-CoA => Coenzyme A + TG(20:0/22:6(4Z,7Z,10Z,13Z,16Z,19Z)/20:1(11Z)); catalysed by Diacylglycerol O-acyltransferase 1 (DGAT1)

Linked pathways:
Glycolysis via Dihydroxyacetone phosphate

References:
PMID 18238778, PMID 21873652, PMID 16214399, PMID 8944226, PMID 24549054, PMID 7772607, PMID 14702039, PMID 17974005